Cofactor and Prosthetic Group Biosynthesis in Escherichia coli str. K-12 substr. MG1655 (part 1 of 2)
Subsystem of ReBMSucc (HelgeMonsson/MasterThesis), a genome-scale metabolic model of Escherichia coli str. K-12 substr. MG1655. It holds 221 reactions and 186 genes.
The model file names no subsystems; reactions are grouped by the subsystem or pathway that their identifiers have in BiGG, VMH, KEGG or MetaCyc, so a group may be only a fragment of its pathway.

- 4-aminobenzoyl-glutamate + H2O ⇌ 4-Aminobenzoate + L-Glutamate in the cytosol. P-aminobenzoyl-glutamate hydrolase, encoded by abgB [b1337] and abgA [b1338].
- 4-Aminobenzoate + 6-hydroxymethyl-dihydropterin pyrophosphate → Dihydropteroate + Diphosphate in the cytosol. Dihydropteroate synthase (EC 2.5.1.15), encoded by folP [b3177].
- ATP + Dihydropteroate + L-Glutamate → ADP + 7,8-Dihydrofolate + H+ + Phosphate in the cytosol. Dihydrofolate synthase (EC 6.3.2.12, 6.3.2.17), encoded by folC [b2315].
- 7,8-Dihydrofolate + H+ + Nicotinamide adenine dinucleotide phosphate - reduced ⇌ Nicotinamide adenine dinucleotide phosphate + 5,6,7,8-Tetrahydrofolate in the cytosol. Dihydrofolate reductase (EC 1.5.1.3), encoded by folM [b1606] or folA [b0048].
- ATP + L-Cysteine + L-Glutamate → ADP + Gamma-L-Glutamyl-L-cysteine + H+ + Phosphate in the cytosol. Gamma-glutamylcysteine synthetase (EC 6.3.2.2), encoded by gshA [b2688].
- ATP + Gamma-L-Glutamyl-L-cysteine + Glycine → ADP + Reduced glutathione + H+ + Phosphate in the cytosol. Glutathione synthetase (EC 6.3.2.3), encoded by gshB [b2947].
- Formaldehyde + Reduced glutathione ⇌ Hydroxymethylglutathione in the cytosol. Formaldehyde glutathione ligase (spontaneous) (EC 4.4.1.22), spontaneous (no gene).
- Hydroxymethylglutathione + Nicotinamide adenine dinucleotide ⇌ S-Formylglutathione + H+ + Nicotinamide adenine dinucleotide - reduced in the cytosol. Formaldehyde dehydrogenase (EC 1.1.1, 1.1.1.284), encoded by frmA [b0356].
- S-Formylglutathione + H2O → Formate + Reduced glutathione + H+ in the cytosol. S-Formylglutathione hydralase (EC 3.1.2.12), encoded by yeiG [b2154] or frmB [b0355].
- Oxidized glutathione + H+ + Nicotinamide adenine dinucleotide phosphate - reduced ⇌ 2 Reduced glutathione + Nicotinamide adenine dinucleotide phosphate in the cytosol. Glutathione oxidoreductase (EC 1.8.1.7), encoded by gor [b3500].
- ATP + L-Glutamate + TRNA (Glu) → AMP + L-Glutamyl-tRNA(Glu) + Diphosphate in the cytosol. Glutamyl-tRNA synthetase (EC 6.1.1, 6.1.1.17, 6.1.1.24), encoded by gltX [b2400].
- L-Glutamyl-tRNA(Glu) + H+ + Nicotinamide adenine dinucleotide phosphate - reduced → L-Glutamate 1-semialdehyde + Nicotinamide adenine dinucleotide phosphate + TRNA (Glu) in the cytosol. Glutamyl-tRNA reductase (EC 1.2.1.70), encoded by hemA [b1210].
- L-Glutamate 1-semialdehyde ⇌ 5-Amino-4-oxopentanoate in the cytosol. Glutamate-1-semialdehyde aminotransferase (EC 5.4.3.8), encoded by hemL [b0154].
- 2 5-Amino-4-oxopentanoate → 2 H2O + H+ + Porphobilinogen in the cytosol. Porphobilinogen synthase (EC 4.2.1.24), encoded by hemB [b0369].
- H2O + 4 Porphobilinogen → Hydroxymethylbilane + 4 Ammonium in the cytosol. Hydroxymethylbilane synthase (EC 2.5.1.61, 4.3.1.8), encoded by hemC [b3805].
- Hydroxymethylbilane → H2O + Uroporphyrinogen III in the cytosol. Uroporphyrinogen-III synthase (EC 4.2.1.75), encoded by hemD [b3804].
- 2 S-Adenosyl-L-methionine + Uroporphyrinogen III → 2 S-Adenosyl-L-homocysteine + Dihydrosirohydrochlorin + H+ in the cytosol. Uroporphyrinogen methyltransferase (EC 2.1.1.107), encoded by cysG [b3368].
- Dihydrosirohydrochlorin + Nicotinamide adenine dinucleotide → H+ + Nicotinamide adenine dinucleotide - reduced + Sirohydrochlorin in the cytosol. Sirohydrochlorin dehydrogenase (NAD) (EC 1.3.1.76), encoded by cysG [b3368].
- Fe2+ + Sirohydrochlorin → 3 H+ + Siroheme in the cytosol. Sirohydrochlorin ferrochelatase (EC 4.99.1.4), encoded by cysG [b3368].
- 4 H+ + Uroporphyrinogen III → 4 CO2 + Coproporphyrinogen III in the cytosol. Uroporphyrinogen decarboxylase (uroporphyrinogen III) (EC 4.1.1.37), encoded by hemE [b3997].
- Coproporphyrinogen III + 2 H+ + O2 → 2 CO2 + 2 H2O + Protoporphyrinogen IX in the cytosol. Coproporphyrinogen oxidase (O2 required) (EC 1.3.3.3), encoded by hemF [b2436].
- 1.5 O2 + Protoporphyrinogen IX → 3 H2O + Protoporphyrin in the cytosol. Protoporphyrinogen oxidase (aerobic) (EC 1.3.3.4), encoded by hemG [b3850].
- Fe2+ + Protoporphyrin → 2 H+ + Protoheme in the cytosol. Ferrochelatase (EC 4.99.1.1), encoded by hemH [b0475] or yfeX [b2431] or efeB [b1019].
- Farnesyl diphosphate + H2O + Protoheme → Heme O + Diphosphate in the cytosol. Heme O synthase (EC 2.5.1.-), encoded by cyoE [b0428].
- 3 Fumarate + Protoporphyrinogen IX → Protoporphyrin + 3 Succinate in the cytosol. Protoporphyrinogen oxidase (anaerobic) (EC 1.3.3.4), encoded by hemG [b3850].
- 2 S-Adenosyl-L-methionine + Coproporphyrinogen III → 2 CO2 + 2 5'-Deoxyadenosine + 2 L-Methionine + Protoporphyrinogen IX in the cytosol. Oxygen Independent coproporphyrinogen-III oxidase (EC 1.3.98.3, 1.3.99.22), encoded by hemN [b3867].
- 5'-Deoxyadenosine + H2O → 5'-deoxyribose + Adenine in the cytosol. 5'-deoxyadenosine nuclosidase, encoded by mtn [b0159].
- L-Glutamate + 2-Oxo-3-hydroxy-4-phosphobutanoate ⇌ 2-Oxoglutarate + O-Phospho-4-hydroxy-L-threonine in the cytosol. O-Phospho-4-hydroxy-L-threonine:2-oxoglutarate aminotransferase (EC 2.6.1.52), encoded by serC [b0907].
- 2-Oxoglutarate + H+ + Isochorismate → 2-succinyl-5-enolpyruvyl-6-hydroxy-3-cyclohexene-1-carboxylate + CO2 in the cytosol. 2-succinyl-5-enolpyruvyl-6-hydroxy-3-cyclohexene-1-carboxylate synthase (EC 2.2.1.9), encoded by menD [b2264].
- 2-succinyl-5-enolpyruvyl-6-hydroxy-3-cyclohexene-1-carboxylate → 2-Succinyl-6-hydroxy-2,4-cyclohexadiene-1-carboxylate + Pyruvate in the cytosol. 2-succinyl-6-hydroxy-2,4-cyclohexadiene 1-carboxylate synthase (EC 4.2.99.20), encoded by menH [b2263].
- 2-Succinyl-6-hydroxy-2,4-cyclohexadiene-1-carboxylate → H2O + O-Succinylbenzoate in the cytosol. O-succinylbenzoate-CoA synthase (EC 4.2.1.113), encoded by menC [b2261].
- ATP + Coenzyme A + O-Succinylbenzoate → AMP + Diphosphate + O-Succinylbenzoyl-CoA in the cytosol. O-succinylbenzoate-CoA ligase (EC 6.2.1.26), encoded by menE [b2260].
- H+ + O-Succinylbenzoyl-CoA → 1,4-dihydroxy-2-napthoyl-CoA + H2O in the cytosol. 1,4-dihydroxy-2-napthoyl-CoA synthase, encoded by menB [b2262].
- 1,4-dihydroxy-2-napthoyl-CoA + H2O → Coenzyme A + 1,4-Dihydroxy-2-naphthoate + H+ in the cytosol. 1,4-dihydroxy-2-napthoyl-CoA thioesterase, encoded by menI [b1686].
- 1,4-Dihydroxy-2-naphthoate + H+ + All-trans-Octaprenyl diphosphate → 2-Demethylmenaquinol 8 + CO2 + Diphosphate in the cytosol. 1,4-dihydroxy-2-naphthoate octaprenyltransferase (EC 2.5.1.74), encoded by menA [b3930].
- 2-Demethylmenaquinol 8 + S-Adenosyl-L-methionine → S-Adenosyl-L-homocysteine + H+ + Menaquinol 8 in the cytosol. S-adenosylmethione:2-demthylmenaquinole methyltransferase (menaquinone 8) (EC 2.1.1.163), encoded by ubiE [b3833].
- Glyceraldehyde 3-phosphate + H+ + Pyruvate → CO2 + 1-deoxy-D-xylulose 5-phosphate in the cytosol. 1-deoxy-D-xylulose 5-phosphate synthase (EC 2.2.1.7), encoded by dxs [b0420].
- 1-deoxy-D-xylulose 5-phosphate + H+ + Nicotinamide adenine dinucleotide phosphate - reduced → 2-C-methyl-D-erythritol 4-phosphate + Nicotinamide adenine dinucleotide phosphate in the cytosol. 1-deoxy-D-xylulose reductoisomerase (EC 1.1.1.267), encoded by dxr [b0173].
- 2-C-methyl-D-erythritol 4-phosphate + CTP + H+ → 4-(cytidine 5'-diphospho)-2-C-methyl-D-erythritol + Diphosphate in the cytosol. 2-C-methyl-D-erythritol 4-phosphate cytidylyltransferase (EC 2.7.7.60), encoded by ispD [b2747].
- 4-(cytidine 5'-diphospho)-2-C-methyl-D-erythritol + ATP → 2-phospho-4-(cytidine 5'-diphospho)-2-C-methyl-D-erythritol + ADP + H+ in the cytosol. 4-(cytidine 5'-diphospho)-2-C-methyl-D-erythritol kinase (EC 2.7.1.148), encoded by ispE [b1208].
- 2-phospho-4-(cytidine 5'-diphospho)-2-C-methyl-D-erythritol → 2-C-methyl-D-erythritol 2,4-cyclodiphosphate + CMP in the cytosol. 2-C-methyl-D-erythritol 2,4-cyclodiphosphate synthase (EC 4.6.1.12), encoded by ispF [b2746].
- 2-C-methyl-D-erythritol 2,4-cyclodiphosphate + 2 Flavodoxin reduced + H+ → 2 Flavodoxin semi oxidized + 1-hydroxy-2-methyl-2-(E)-butenyl 4-diphosphate + H2O in the cytosol. 2C-methyl-D-erythritol 2,4 cyclodiphosphate dehydratase, encoded by (ispG [b2515] and fldB [b2895]) or (ispG [b2515] and fldA [b0684]).
- 1-hydroxy-2-methyl-2-(E)-butenyl 4-diphosphate + H+ + Nicotinamide adenine dinucleotide - reduced → Dimethylallyl diphosphate + H2O + Nicotinamide adenine dinucleotide in the cytosol. 1-hydroxy-2-methyl-2-(E)-butenyl 4-diphosphate reductase (dmpp) (EC 1.17.1.2), encoded by ispH [b0029].
- Dimethylallyl diphosphate + Isopentenyl diphosphate → Geranyl diphosphate + Diphosphate in the cytosol. Dimethylallyltranstransferase (EC 2.5.1.1), encoded by ispA [b0421].
- Geranyl diphosphate + Isopentenyl diphosphate → Farnesyl diphosphate + Diphosphate in the cytosol. Geranyltranstransferase (EC 2.5.1.10), encoded by ispA [b0421].
- Farnesyl diphosphate + 5 Isopentenyl diphosphate → All-trans-Octaprenyl diphosphate + 5 Diphosphate in the cytosol. Octaprenyl pyrophosphate synthase (EC 2.5.1.90), encoded by ispB [b3187].
- 4-Hydroxybenzoate + All-trans-Octaprenyl diphosphate → 3-Octaprenyl-4-hydroxybenzoate + Diphosphate in the cytosol. Hydroxybenzoate octaprenyltransferase (EC 2.5.1.39), encoded by ubiA [b4040].
- 3-Octaprenyl-4-hydroxybenzoate + H+ → 2-Octaprenylphenol + CO2 in the cytosol. Octaprenyl-hydroxybenzoate decarboxylase (EC 4.1.1.98), encoded by ubiD [b3843].
- 2-Octaprenylphenol + 2 ATP + 3 H2O + Nicotinamide adenine dinucleotide → 2-Octaprenyl-6-hydroxyphenol + 2 ADP + 3 H+ + Nicotinamide adenine dinucleotide - reduced + 2 Phosphate in the cytosol. 2-Octaprenylphenol hydroxylase (anaerobic), no gene assigned.
- 2-Octaprenyl-6-hydroxyphenol + S-Adenosyl-L-methionine → 2-Octaprenyl-6-methoxyphenol + S-Adenosyl-L-homocysteine + H+ in the cytosol. 2-octaprenyl-6-hydroxyphenol methylase (EC 2.1.1.222), encoded by ubiG [b2232].
- 2-Octaprenyl-6-methoxyphenol + H+ + Nicotinamide adenine dinucleotide phosphate - reduced + O2 → 2-Octaprenyl-6-methoxy-1,4-benzoquinol + H2O + Nicotinamide adenine dinucleotide phosphate in the cytosol. 2-octaprenyl-6-methoxyphenol hydroxylase (NADPH), encoded by ubiH [b2907].
- 2-Octaprenyl-6-methoxy-1,4-benzoquinol + S-Adenosyl-L-methionine → 2-Octaprenyl-3-methyl-6-methoxy- 1,4-benzoquinol + S-Adenosyl-L-homocysteine + H+ in the cytosol. 2-Octaprenyl-6-methoxy-benzoquinol methylase (EC 2.1.1.201), encoded by ubiE [b3833].
- 2-Octaprenyl-3-methyl-6-methoxy- 1,4-benzoquinol + 2 ATP + 3 H2O + Nicotinamide adenine dinucleotide → 2-Octaprenyl-3-methyl-5-hydroxy-6-methoxy-1,4-benzoquinol + 2 ADP + 3 H+ + Nicotinamide adenine dinucleotide - reduced + 2 Phosphate in the cytosol. 2-Octaprenyl-3-methyl-6-methoxy-1,4-benzoquinol hydroxylase (anaerobic), no gene assigned.
- 2-Octaprenyl-3-methyl-5-hydroxy-6-methoxy-1,4-benzoquinol + S-Adenosyl-L-methionine → S-Adenosyl-L-homocysteine + H+ + Ubiquinol-8 in the cytosol. 3-Dimethylubiquinonol 3-methyltransferase (EC 2.1.1.64), encoded by ubiG [b2232].
- 2-Octaprenyl-3-methyl-6-methoxy- 1,4-benzoquinol + H+ + Nicotinamide adenine dinucleotide phosphate - reduced + O2 → 2-Octaprenyl-3-methyl-5-hydroxy-6-methoxy-1,4-benzoquinol + H2O + Nicotinamide adenine dinucleotide phosphate in the cytosol. 2-Octaprenyl-3-methyl-6-methoxy-1,4-benzoquinol hydroxylase (NADPHl), encoded by ubiF [b0662].
- 2-Octaprenylphenol + H+ + Nicotinamide adenine dinucleotide phosphate - reduced + O2 → 2-Octaprenyl-6-hydroxyphenol + H2O + Nicotinamide adenine dinucleotide phosphate in the cytosol. 2-Octaprenylphenol hydroxylase (NADPH), encoded by ubiI [b2906].
- Farnesyl diphosphate + 8 Isopentenyl diphosphate → 8 Diphosphate + Undecaprenyl diphosphate in the cytosol. Undecaprenyl diphosphate synthase (EC 2.5.1, 2.5.1.31, 2.5.1.), encoded by ispU [b0174].
- Isopentenyl diphosphate ⇌ Dimethylallyl diphosphate in the cytosol. Isopentenyl-diphosphate D-isomerase (EC 5.3.3.2), encoded by idi [b2889].
- 1-hydroxy-2-methyl-2-(E)-butenyl 4-diphosphate + H+ + Nicotinamide adenine dinucleotide - reduced → H2O + Isopentenyl diphosphate + Nicotinamide adenine dinucleotide in the cytosol. 1-hydroxy-2-methyl-2-(E)-butenyl 4-diphosphate reductase (ipdp) (EC 1.17.1.2), encoded by ispH [b0029].
- 1-deoxy-D-xylulose 5-phosphate + Nicotinamide adenine dinucleotide + O-Phospho-4-hydroxy-L-threonine → CO2 + 2 H2O + H+ + Nicotinamide adenine dinucleotide - reduced + Pyridoxine 5'-phosphate + Phosphate in the cytosol. Pyridoxine 5'-phosphate synthase, encoded by pdxJ [b2564] and pdxA [b0052].
- Nicotinamide adenine dinucleotide + Pyridoxine 5'-phosphate → H+ + Nicotinamide adenine dinucleotide - reduced + Pyridoxal 5'-phosphate in the cytosol. Pyridoxine 5'-phosphate oxidase (anaerboic, no gene assigned.
- D-Alanine + Pyridoxal 5'-phosphate → Pyridoxamine 5'-phosphate + Pyruvate in the cytosol. D-alanine transaminase, encoded by glyA [b2551] or ltaE [b0870].
- H2O + Pyridoxamine 5'-phosphate → Phosphate + Pyridoxamine in the cytosol. Hypothetical enyme (EC 3.1.3.74), no gene assigned.
- ATP + Pyridoxamine → ADP + H+ + Pyridoxamine 5'-phosphate in the cytosol. Pyridoxamine kinase (EC 2.7.1.35), encoded by pdxK [b2418].
- H2O + O2 + Pyridoxamine 5'-phosphate → Hydrogen peroxide + Ammonium + Pyridoxal 5'-phosphate in the cytosol. Pyridoxamine 5'-phosphate oxidase (EC 1.4.3.5), encoded by pdxH [b1638].
- L-Alanine + Pyridoxal 5'-phosphate → Pyridoxamine 5'-phosphate + Pyruvate in the cytosol. Alanine transaminase, encoded by ltaE [b0870] or glyA [b2551].
- H2O + Pyridoxal 5'-phosphate → Phosphate + Pyridoxal in the cytosol. Pyridoxal 5-phosphate phosphatase (EC 3.1.3.74), encoded by cof [b0446] or yigL [b3826] or ybhA [b0766] or umpH [b0675].
- ATP + Pyridoxal → ADP + H+ + Pyridoxal 5'-phosphate in the cytosol. Pyridoxal kinase (EC 2.7.1.35), encoded by pdxK [b2418] or pdxY [b1636].
- O2 + Pyridoxine 5'-phosphate → Hydrogen peroxide + Pyridoxal 5'-phosphate in the cytosol. Pyridoxine 5'-phosphate oxidase (EC 1.4.3.5), encoded by pdxH [b1638].
- H2O + Pyridoxine 5'-phosphate → Phosphate + Pyridoxine in the cytosol. Pyridoxine 5-phosphate phosphatase (EC 3.1.3.74), encoded by ybhA [b0766].
- ATP + Pyridoxine → ADP + H+ + Pyridoxine 5'-phosphate in the cytosol. Pyridoxine kinase (EC 2.7.1.35), encoded by pdxK [b2418].
- ATP + Dehydroglycine + 1-deoxy-D-xylulose 5-phosphate + H+ + IscS with bound sulfur + Nicotinamide adenine dinucleotide phosphate - reduced → 4-Methyl-5-(2-phosphoethyl)-thiazole + AMP + CO2 + 2 H2O + IscS sulfur acceptor protein + Nicotinamide adenine dinucleotide phosphate + Diphosphate in the cytosol. Thiazole phosphate synthesis, encoded by thiI [b0423] and thiH [b3990] and iscS [b2530] and thiF [b3992] and thiS [b4407].
- 2-Methyl-4-amino-5-hydroxymethylpyrimidine diphosphate + 4-Methyl-5-(2-phosphoethyl)-thiazole + H+ → Diphosphate + Thiamin monophosphate in the cytosol. Thiamine-phosphate diphosphorylase (EC 2.5.1.3), encoded by thiE [b3993].
- ATP + Thiamin monophosphate → ADP + Thiamine diphosphate in the cytosol. Thiamine-phosphate kinase (EC 2.7.4.16), encoded by thiL [b0417].
- H2O + Thiamine diphosphate → H+ + Phosphate + Thiamin monophosphate in the cytosol. Thiamin pyrophosphatase (EC 3.6.1, 3.6.1.-, 3.6.1.15), encoded by nudJ [b1134].
- ADP + H+ + Thiamine diphosphate → Adenosine thiamine triphosphate + Phosphate in the cytosol. ThDP adenylyl transferase (EC 2.7.7), no gene assigned.
- L-Cysteine + IscS sulfur acceptor protein → L-Alanine + IscS with bound sulfur in the cytosol. ISC Cysteine desulfuration, encoded by iscS [b2530].
- L-Alanine + Pimeloyl-[acyl-carrier protein] → 8-Amino-7-oxononanoate + Acyl carrier protein + CO2 in the cytosol. 8-amino-7-oxononanoate synthase (EC 2.3.1.47), encoded by bioF [b0776].
- 8-Amino-7-oxononanoate + S-Adenosyl-L-methionine ⇌ S-Adenosyl-4-methylthio-2-oxobutanoate + 7,8-Diaminononanoate in the cytosol. Adenosylmethionine-8-amino-7-oxononanoate transaminase (EC 2.6.1.62), encoded by bioA [b0774].
- ATP + CO2 + 7,8-Diaminononanoate → ADP + Dethiobiotin + 3 H+ + Phosphate in the cytosol. Dethiobiotin synthase (EC 6.3.3.3), encoded by bioD [b0778].
- [2Fe-2S] iron-sulfur cluster + S-Adenosyl-L-methionine + Dethiobiotin → [2Fe-1S] desulfurated iron-sulfur cluster + Biotin + 5'-Deoxyadenosine + H+ + L-Methionine in the cytosol. Biotin synthase, encoded by bioB [b0775].
- [2Fe-1S] desulfurated iron-sulfur cluster + IscS with bound sulfur + IscU scaffold protein → 4 H+ + IscS sulfur acceptor protein + IscU with bound [2Fe-2S] cluster in the cytosol. ISC [2Fe-2S] regeneration, encoded by iscU [b2529] and iscS [b2530].
- Flavin adenine dinucleotide reduced + 2 Fe2+ + 2 IscS with bound sulfur + IscU with bound [2Fe-2S] cluster → Flavin adenine dinucleotide oxidized + 6 H+ + 2 IscS sulfur acceptor protein + IscU with two bound [2Fe-2S] clusters in the cytosol. ISC [2Fe-2S] Synthesis II, encoded by iscS [b2530] and iscU [b2529].
- Flavin adenine dinucleotide reduced + 2 H+ + IscU with two bound [2Fe-2S] clusters → Flavin adenine dinucleotide oxidized + IscU with bound [4Fe-4S] cluster in the cytosol. ISC [4Fe-4S] Reduction, encoded by iscU [b2529].
- 4 H+ + IscU with bound [4Fe-4S] cluster → [4Fe-4S] iron-sulfur cluster + IscU scaffold protein in the cytosol. ISC [4Fe-4S] Transfer, encoded by iscU [b2529] and iscA [b2528].
- 2 [4Fe-4S] iron-sulfur cluster + Hydrogen peroxide + 2 H+ → 2 [3Fe-4S] damaged iron-sulfur cluster + 2 Fe3+ + 2 H2O in the cytosol. Iron-sulfur cluster damage (peroxide, spontaneous), spontaneous (no gene).
- [3Fe-4S] damaged iron-sulfur cluster + Fe2+ → [4Fe-4S] iron-sulfur cluster in the cytosol. Iron-sulfur cluster repair, encoded by ytfE [b4209].
- 2 [4Fe-4S] iron-sulfur cluster + 2 H+ + 2 Nitric oxide → 2 [3Fe-4S] damaged iron-sulfur cluster + 2 Fe3+ + H2O + Nitrous oxide in the cytosol. Iron-sulfur cluster damage (nitrous oxide, spontaneous), spontaneous (no gene).
- Flavin adenine dinucleotide reduced + 2 Fe3+ → Flavin adenine dinucleotide oxidized + 2 Fe2+ + 2 H+ in the cytosol. Fe(III) reduction, encoded by fre [b3844].
- Flavin adenine dinucleotide reduced + 2 Fe2+ + 2 IscS with bound sulfur + IscU scaffold protein → Flavin adenine dinucleotide oxidized + 6 H+ + 2 IscS sulfur acceptor protein + IscU with bound [2Fe-2S] cluster in the cytosol. ISC [2Fe-2S] Synthesis, encoded by iscS [b2530] and iscU [b2529].
- 4 H+ + IscU with bound [2Fe-2S] cluster → [2Fe-2S] iron-sulfur cluster + IscU scaffold protein in the cytosol. ISC [2Fe-2S] Transfer, encoded by iscU [b2529] and iscA [b2528].
- ATP + Flavin adenine dinucleotide reduced + 2 Fe2+ + H2O + SufBCD scaffold complex + 2 SufSE with bound sulfur → ADP + Flavin adenine dinucleotide oxidized + 7 H+ + Phosphate + SufBCD with bound [2Fe-2S] cluster + 2 SufSE sulfur acceptor complex in the cytosol. SUF [2Fe-2S] Synthesis, encoded by sufS [b1680] and sufB [b1683] and sufD [b1681] and sufC [b1682] and sufE [b1679].
- ATP + Flavin adenine dinucleotide reduced + 2 Fe2+ + H2O + SufBCD with bound [2Fe-2S] cluster + 2 SufSE with bound sulfur → ADP + Flavin adenine dinucleotide oxidized + 7 H+ + Phosphate + SufBCD with two bound [2Fe-2S] clusters + 2 SufSE sulfur acceptor complex in the cytosol. SUF [2Fe-2S] Synthesis II, encoded by sufS [b1680] and sufB [b1683] and sufD [b1681] and sufC [b1682] and sufE [b1679].
- Flavin adenine dinucleotide reduced + 2 H+ + SufBCD with two bound [2Fe-2S] clusters → Flavin adenine dinucleotide oxidized + SufBCD with bound [4Fe-4S] cluster in the cytosol. SUF [4Fe-4S] Reduction, encoded by sufC [b1682] and sufD [b1681] and sufB [b1683].
- 4 H+ + SufBCD with bound [4Fe-4S] cluster → [4Fe-4S] iron-sulfur cluster + SufBCD scaffold complex in the cytosol. SUF [4Fe-4S] Transfer, encoded by sufC [b1682] and sufD [b1681] and sufA [b1684] and sufB [b1683].
- [4Fe-4S] iron-sulfur cluster + 2 S-Adenosyl-L-methionine + H+ + Nicotinamide adenine dinucleotide + Octanoate (protein bound) → [2Fe-2S] iron-sulfur cluster + 2 5'-Deoxyadenosine + 2 Fe2+ + Lipoate (protein bound) + 2 L-Methionine + Nicotinamide adenine dinucleotide - reduced in the cytosol. Lipoate synthase, encoded by lipA [b0628].
- [2Fe-1S] desulfurated iron-sulfur cluster + ATP + H2O + SufBCD scaffold complex + SufSE with bound sulfur → ADP + 5 H+ + Phosphate + SufBCD with bound [2Fe-2S] cluster + SufSE sulfur acceptor complex in the cytosol. SUF [2Fe-2S] regeneration, encoded by sufS [b1680] and sufE [b1679] and sufC [b1682] and sufD [b1681] and sufB [b1683].
- 4 H+ + SufBCD with bound [2Fe-2S] cluster → [2Fe-2S] iron-sulfur cluster + SufBCD scaffold complex in the cytosol. SUF [2Fe-2S] Transfer, encoded by sufC [b1682] and sufD [b1681] and sufA [b1684] and sufB [b1683].
- L-Cysteine + SufSE sulfur acceptor complex → L-Alanine + SufSE with bound sulfur in the cytosol. SUF Cysteine desulfuration, encoded by sufS [b1680] and sufE [b1679].
- IscS with bound sulfur + MoaD Protein with bound AMP + Nicotinamide adenine dinucleotide - reduced → AMP + IscS sulfur acceptor protein + MoaD Protein with thiocarboxylate + Nicotinamide adenine dinucleotide in the cytosol. MoaD sulfuration (nadh, assumed), encoded by moaD [b0784] and iscS [b2530].
- Cyclic pyranopterin monophosphate + Copper + 2 MoaD Protein with thiocarboxylate → 5 H+ + 2 MoaD Protein with carboxylate + Molybdopterin in the cytosol. Molybdopterin synthase, encoded by moaE [b0785] and moaD [b0784].
- ATP + H+ + MoaD Protein with carboxylate → MoaD Protein with bound AMP + Diphosphate in the cytosol. Molybdopterin synthase sulfurylase, encoded by moeB [b0826].
- ATP + H+ + Molybdopterin → Adenylated molybdopterin + Diphosphate in the cytosol. Molybdopterin adenylyltransferase (EC 2.7.7.75), encoded by mog [b0009].
- Molybdenum cofactor + Adenylated molybdopterin → AMP + Bis-molybdenum cofactor + Copper in the cytosol. Bis-molybdenum cofactor synthase, encoded by moeA [b0827].
- Bis-molybdenum cofactor + GTP + H+ → Bis-molybdopterin mono-guanine dinucleotide + Diphosphate in the cytosol. Bis-molybdopterin guanine dinucleotide synthase (single GDP), encoded by mobA [b3857] or (mobA [b3857] and mobB [b3856]).
- Bis-molybdopterin mono-guanine dinucleotide + GTP + H+ → Bis-molybdopterin guanine dinucleotide + Diphosphate in the cytosol. Bis-molybdopterin guanine dinucleotide synthase, encoded by (mobA [b3857] and mobB [b3856]) or mobA [b3857].